pcSecKmarx_NG (edkerk/pcSecYeastSpecies): Reactions with no subsystem (part 47 of 119)
Organism: an organism or community that the file does not name
17609 reactions and 738 genes.

8746. r_KLMA_10336_subunit_degradation
   551 ATP + 551 H2O + KLMA 10336 subunit → 551 H+ + 551 ADP + 551 phosphate + 36 L-glycine + 28 L-serine + 28 L-glutamate + 20 L-glutamine + 26 L-aspartate + 45 L-alanine + 18 L-asparagine + 14 L-arginine + 19 L-threonine + 6 L-cysteine + L-tryptophan + 11 L-methionine + 36 L-leucine + 34 L-valine + 28 L-isoleucine + 36 L-lysine + 9 L-proline + 5 L-histidine + 14 L-phenylalanine + 11 L-tyrosine  (cytoplasm)

8747. r_KLMA_10350_SP_degradation
   27 ATP + 27 H2O + KLMA 10350 sp → 27 H+ + 27 ADP + 27 phosphate + 3 L-serine + 4 L-alanine + 2 L-arginine + L-cysteine + L-methionine + 5 L-leucine + 4 L-valine + L-phenylalanine  (cytoplasm)

8748. r_KLMA_10353_SP_degradation
   27 ATP + 27 H2O + KLMA 10353 sp → 27 H+ + 27 ADP + 27 phosphate + 2 L-glycine + 2 L-serine + 3 L-aspartate + 2 L-alanine + L-asparagine + L-arginine + L-cysteine + L-methionine + L-leucine + L-valine + 2 L-isoleucine + 2 L-proline + L-histidine + L-phenylalanine  (cytoplasm)

8749. r_KLMA_10370_SP_degradation
   27 ATP + 27 H2O + KLMA 10370 sp → 27 H+ + 27 ADP + 27 phosphate + L-serine + L-glutamine + L-aspartate + L-arginine + L-threonine + L-cysteine + L-tryptophan + L-methionine + 4 L-leucine + 3 L-valine + L-isoleucine + 2 L-lysine + 2 L-phenylalanine + L-tyrosine  (cytoplasm)

8750. r_KLMA_10383_subunit_degradation
   925 ATP + 925 H2O + KLMA 10383 subunit → 925 H+ + 925 ADP + 925 phosphate + 39 L-glycine + 43 L-serine + 73 L-glutamate + 35 L-glutamine + 33 L-aspartate + 34 L-alanine + 41 L-asparagine + 34 L-arginine + 36 L-threonine + 18 L-cysteine + 6 L-tryptophan + 21 L-methionine + 47 L-leucine + 34 L-valine + 40 L-isoleucine + 89 L-lysine + 24 L-proline + 12 L-histidine + 28 L-phenylalanine + 26 L-tyrosine  (cytoplasm)

8751. r_KLMA_10429_subunit_degradation
   893 ATP + 893 H2O + KLMA 10429 subunit → 893 H+ + 893 ADP + 893 phosphate + 41 L-glycine + 46 L-serine + 43 L-glutamate + 23 L-glutamine + 34 L-aspartate + 44 L-alanine + 28 L-asparagine + 41 L-arginine + 51 L-threonine + 9 L-cysteine + 6 L-tryptophan + 13 L-methionine + 75 L-leucine + 47 L-valine + 44 L-isoleucine + 44 L-lysine + 32 L-proline + 17 L-histidine + 24 L-phenylalanine + 26 L-tyrosine  (cytoplasm)

8752. r_KLMA_10437_subunit_degradation
   479 ATP + 479 H2O + KLMA 10437 subunit → 479 H+ + 479 ADP + 479 phosphate + 31 L-glycine + 28 L-serine + 23 L-glutamate + 11 L-glutamine + 22 L-aspartate + 19 L-alanine + 11 L-asparagine + 18 L-arginine + 20 L-threonine + 3 L-cysteine + 5 L-tryptophan + 5 L-methionine + 34 L-leucine + 26 L-valine + 24 L-isoleucine + 29 L-lysine + 19 L-proline + 6 L-histidine + 15 L-phenylalanine + 21 L-tyrosine  (cytoplasm)

8753. r_KLMA_10439_subunit_degradation
   703 ATP + 703 H2O + KLMA 10439 subunit → 703 H+ + 703 ADP + 703 phosphate + 35 L-glycine + 48 L-serine + 29 L-glutamate + 16 L-glutamine + 28 L-aspartate + 21 L-alanine + 38 L-asparagine + 24 L-arginine + 28 L-threonine + 5 L-cysteine + 6 L-tryptophan + 13 L-methionine + 51 L-leucine + 28 L-valine + 33 L-isoleucine + 52 L-lysine + 21 L-proline + 12 L-histidine + 29 L-phenylalanine + 25 L-tyrosine  (cytoplasm)

8754. r_KLMA_10493_subunit_degradation
   604 ATP + 604 H2O + KLMA 10493 subunit → 604 H+ + 604 ADP + 604 phosphate + 33 L-glycine + 46 L-serine + 27 L-glutamate + 13 L-glutamine + 26 L-aspartate + 34 L-alanine + 26 L-asparagine + 17 L-arginine + 26 L-threonine + 5 L-cysteine + 9 L-methionine + 37 L-leucine + 31 L-valine + 35 L-isoleucine + 28 L-lysine + 23 L-proline + 11 L-histidine + 22 L-phenylalanine + 17 L-tyrosine  (cytoplasm)

8755. r_KLMA_10498_SP_degradation
   27 ATP + 27 H2O + KLMA 10498 sp → 27 H+ + 27 ADP + 27 phosphate + 2 L-serine + 2 L-glutamate + L-glutamine + L-aspartate + L-alanine + L-asparagine + L-methionine + L-leucine + 3 L-valine + 3 L-isoleucine + 5 L-proline  (cytoplasm)

8756. r_KLMA_10508_SP_degradation
   33 ATP + 33 H2O + KLMA 10508 sp → 33 H+ + 33 ADP + 33 phosphate + L-glutamine + L-aspartate + L-alanine + L-asparagine + 2 L-tryptophan + 2 L-methionine + 4 L-leucine + 2 L-valine + 3 L-isoleucine + 2 L-lysine + 2 L-proline + L-histidine + 3 L-phenylalanine + L-tyrosine  (cytoplasm)

8757. r_KLMA_10516_SP_degradation
   75 ATP + 75 H2O + KLMA 10516 sp → 75 H+ + 75 ADP + 75 phosphate + 8 L-serine + 3 L-glutamate + 4 L-glutamine + 5 L-aspartate + 6 L-alanine + 7 L-asparagine + L-arginine + 3 L-threonine + 2 L-methionine + 6 L-leucine + 2 L-valine + L-isoleucine + 7 L-lysine + L-proline + L-histidine + L-phenylalanine  (cytoplasm)

8758. r_KLMA_10518_SP_degradation
   22 ATP + 22 H2O + KLMA 10518 sp → 22 H+ + 22 ADP + 22 phosphate + L-glycine + 3 L-serine + 3 L-alanine + L-methionine + 5 L-leucine + L-valine + L-lysine + L-proline + L-tyrosine  (cytoplasm)

8759. r_KLMA_10519_SP_degradation
   27 ATP + 27 H2O + KLMA 10519 sp → 27 H+ + 27 ADP + 27 phosphate + 2 L-glycine + 2 L-serine + 4 L-aspartate + L-alanine + 3 L-asparagine + L-threonine + L-methionine + L-valine + 3 L-isoleucine + 2 L-lysine + L-phenylalanine  (cytoplasm)

8760. r_KLMA_10527_SP_degradation
   27 ATP + 27 H2O + KLMA 10527 sp → 27 H+ + 27 ADP + 27 phosphate + L-serine + L-glutamine + L-aspartate + L-asparagine + 5 L-arginine + 2 L-threonine + L-methionine + 3 L-leucine + L-proline + L-histidine + 2 L-phenylalanine + 2 L-tyrosine  (cytoplasm)

8761. r_KLMA_10545_SP_degradation
   27 ATP + 27 H2O + KLMA 10545 sp → 27 H+ + 27 ADP + 27 phosphate + L-glycine + L-glutamate + L-aspartate + L-alanine + L-asparagine + L-arginine + 2 L-threonine + L-methionine + 4 L-leucine + L-isoleucine + 4 L-lysine + 2 L-phenylalanine + L-tyrosine  (cytoplasm)

8762. r_KLMA_10546_SP_degradation
   27 ATP + 27 H2O + KLMA 10546 sp → 27 H+ + 27 ADP + 27 phosphate + L-glycine + L-serine + 2 L-aspartate + 2 L-arginine + L-threonine + L-methionine + 4 L-leucine + L-valine + 2 L-isoleucine + 4 L-lysine + L-proline + L-phenylalanine  (cytoplasm)

8763. r_KLMA_10547_SP_degradation
   27 ATP + 27 H2O + KLMA 10547 sp → 27 H+ + 27 ADP + 27 phosphate + L-glycine + L-serine + L-glutamine + L-aspartate + 2 L-asparagine + L-arginine + L-threonine + L-methionine + 3 L-leucine + 2 L-isoleucine + 4 L-lysine + L-phenylalanine + 2 L-tyrosine  (cytoplasm)

8764. r_KLMA_10559_SP_degradation
   27 ATP + 27 H2O + KLMA 10559 sp → 27 H+ + 27 ADP + 27 phosphate + L-glycine + 3 L-serine + 2 L-glutamate + 5 L-aspartate + L-methionine + 3 L-leucine + L-valine + 2 L-proline + 3 L-phenylalanine  (cytoplasm)

8765. r_KLMA_10564_subunit_degradation
   575 ATP + 575 H2O + KLMA 10564 subunit → 575 H+ + 575 ADP + 575 phosphate + 27 L-glycine + 24 L-serine + 33 L-glutamate + 21 L-glutamine + 26 L-aspartate + 8 L-alanine + 22 L-asparagine + 24 L-arginine + 33 L-threonine + 10 L-cysteine + 8 L-tryptophan + 11 L-methionine + 51 L-leucine + 31 L-valine + 20 L-isoleucine + 32 L-lysine + 22 L-proline + 9 L-histidine + 20 L-phenylalanine + 12 L-tyrosine  (cytoplasm)

8766. r_KLMA_10581_subunit_degradation
   399 ATP + 399 H2O + KLMA 10581 subunit → 399 H+ + 399 ADP + 399 phosphate + 22 L-glycine + 21 L-serine + 20 L-glutamate + 12 L-glutamine + 15 L-aspartate + 15 L-alanine + 23 L-asparagine + 10 L-arginine + 20 L-threonine + 4 L-cysteine + 3 L-tryptophan + 9 L-methionine + 27 L-leucine + 17 L-valine + 21 L-isoleucine + 23 L-lysine + 9 L-proline + 9 L-histidine + 17 L-phenylalanine + 11 L-tyrosine  (cytoplasm)

8767. r_KLMA_10598_SP_degradation
   27 ATP + 27 H2O + KLMA 10598 sp → 27 H+ + 27 ADP + 27 phosphate + L-glycine + L-aspartate + L-cysteine + L-tryptophan + 3 L-methionine + L-leucine + 3 L-valine + 2 L-isoleucine + L-lysine + 2 L-phenylalanine + 5 L-tyrosine  (cytoplasm)

8768. r_KLMA_10599_SP_degradation
   27 ATP + 27 H2O + KLMA 10599 sp → 27 H+ + 27 ADP + 27 phosphate + 2 L-serine + 2 L-glutamate + 2 L-aspartate + L-asparagine + L-arginine + L-threonine + L-methionine + 2 L-leucine + 2 L-valine + 3 L-isoleucine + 4 L-proline  (cytoplasm)

8769. r_KLMA_10621_subunit_degradation
   769 ATP + 769 H2O + KLMA 10621 subunit → 769 H+ + 769 ADP + 769 phosphate + 42 L-glycine + 50 L-serine + 40 L-glutamate + 14 L-glutamine + 37 L-aspartate + 48 L-alanine + 25 L-asparagine + 25 L-arginine + 26 L-threonine + 11 L-cysteine + 4 L-tryptophan + 13 L-methionine + 56 L-leucine + 43 L-valine + 38 L-isoleucine + 51 L-lysine + 28 L-proline + 9 L-histidine + 19 L-phenylalanine + 14 L-tyrosine  (cytoplasm)

8770. r_KLMA_10626_subunit_degradation
   599 ATP + 599 H2O + KLMA 10626 subunit → 599 H+ + 599 ADP + 599 phosphate + 20 L-glycine + 36 L-serine + 30 L-glutamate + 18 L-glutamine + 32 L-aspartate + 15 L-alanine + 23 L-asparagine + 24 L-arginine + 25 L-threonine + 9 L-cysteine + 5 L-tryptophan + 12 L-methionine + 34 L-leucine + 29 L-valine + 29 L-isoleucine + 41 L-lysine + 22 L-proline + 16 L-histidine + 27 L-phenylalanine + 15 L-tyrosine  (cytoplasm)

8771. r_KLMA_10635_SP_degradation
   27 ATP + 27 H2O + KLMA 10635 sp → 27 H+ + 27 ADP + 27 phosphate + L-glycine + 3 L-serine + L-glutamate + L-glutamine + 3 L-aspartate + 2 L-asparagine + 2 L-threonine + L-methionine + L-valine + 2 L-isoleucine + 2 L-lysine + L-proline + L-histidine  (cytoplasm)

8772. r_KLMA_10640_subunit_degradation
   509 ATP + 509 H2O + KLMA 10640 subunit → 509 H+ + 509 ADP + 509 phosphate + 29 L-glycine + 31 L-serine + 23 L-glutamate + 13 L-glutamine + 25 L-aspartate + 27 L-alanine + 13 L-asparagine + 20 L-arginine + 21 L-threonine + 9 L-cysteine + 6 L-tryptophan + 10 L-methionine + 33 L-leucine + 29 L-valine + 22 L-isoleucine + 18 L-lysine + 16 L-proline + 10 L-histidine + 25 L-phenylalanine + 13 L-tyrosine  (cytoplasm)

8773. r_KLMA_10649_SP_degradation
   27 ATP + 27 H2O + KLMA 10649 sp → 27 H+ + 27 ADP + 27 phosphate + L-glycine + 4 L-serine + 5 L-alanine + 2 L-arginine + 2 L-threonine + L-methionine + L-leucine + 2 L-lysine + L-histidine + 2 L-tyrosine  (cytoplasm)

8774. r_KLMA_10656_SP_degradation
   27 ATP + 27 H2O + KLMA 10656 sp → 27 H+ + 27 ADP + 27 phosphate + 4 L-serine + L-glutamate + L-glutamine + 3 L-aspartate + L-alanine + L-asparagine + 2 L-arginine + L-threonine + L-methionine + L-leucine + L-isoleucine + L-lysine + L-phenylalanine + 2 L-tyrosine  (cytoplasm)

8775. r_KLMA_10658_SP_degradation
   27 ATP + 27 H2O + KLMA 10658 sp → 27 H+ + 27 ADP + 27 phosphate + L-serine + 4 L-glutamate + L-glutamine + L-alanine + L-asparagine + 2 L-arginine + L-methionine + 3 L-valine + L-isoleucine + 4 L-proline + 2 L-phenylalanine  (cytoplasm)

8776. r_KLMA_10684_SP_degradation
   27 ATP + 27 H2O + KLMA 10684 sp → 27 H+ + 27 ADP + 27 phosphate + 2 L-glycine + 4 L-serine + L-glutamate + 2 L-aspartate + L-alanine + L-asparagine + L-arginine + L-threonine + L-cysteine + 2 L-tryptophan + L-methionine + 3 L-valine + L-proline  (cytoplasm)

8777. r_KLMA_10692_subunit_degradation
   492 ATP + 492 H2O + KLMA 10692 subunit → 492 H+ + 492 ADP + 492 phosphate + 17 L-glycine + 32 L-serine + 16 L-glutamate + 15 L-glutamine + 26 L-aspartate + 23 L-alanine + 21 L-asparagine + 18 L-arginine + 27 L-threonine + L-cysteine + 3 L-tryptophan + 9 L-methionine + 31 L-leucine + 24 L-valine + 27 L-isoleucine + 32 L-lysine + 19 L-proline + 9 L-histidine + 15 L-phenylalanine + 15 L-tyrosine  (cytoplasm)

8778. r_KLMA_10695_subunit_degradation
   707 ATP + 707 H2O + KLMA 10695 subunit → 707 H+ + 707 ADP + 707 phosphate + 30 L-glycine + 41 L-serine + 26 L-glutamate + 22 L-glutamine + 27 L-aspartate + 48 L-alanine + 23 L-asparagine + 24 L-arginine + 39 L-threonine + 3 L-cysteine + 7 L-tryptophan + 10 L-methionine + 58 L-leucine + 43 L-valine + 25 L-isoleucine + 39 L-lysine + 30 L-proline + 6 L-histidine + 23 L-phenylalanine + 21 L-tyrosine  (cytoplasm)

8779. r_KLMA_10707_SP_degradation
   27 ATP + 27 H2O + KLMA 10707 sp → 27 H+ + 27 ADP + 27 phosphate + 2 L-glycine + 4 L-serine + L-alanine + L-asparagine + L-arginine + 2 L-threonine + L-methionine + 3 L-leucine + 2 L-valine + L-isoleucine + 2 L-lysine + L-phenylalanine  (cytoplasm)

8780. r_KLMA_10710_SP_degradation
   27 ATP + 27 H2O + KLMA 10710 sp → 27 H+ + 27 ADP + 27 phosphate + 2 L-serine + L-glutamine + 3 L-aspartate + 3 L-alanine + L-threonine + L-methionine + 2 L-leucine + 2 L-valine + 3 L-lysine + 2 L-proline + L-tyrosine  (cytoplasm)

8781. r_KLMA_10712_subunit_degradation
   833 ATP + 833 H2O + KLMA 10712 subunit → 833 H+ + 833 ADP + 833 phosphate + 45 L-glycine + 42 L-serine + 52 L-glutamate + 30 L-glutamine + 40 L-aspartate + 67 L-alanine + 27 L-asparagine + 31 L-arginine + 39 L-threonine + L-tryptophan + 12 L-methionine + 45 L-leucine + 58 L-valine + 43 L-isoleucine + 53 L-lysine + 24 L-proline + 4 L-histidine + 21 L-phenylalanine + 8 L-tyrosine  (cytoplasm)

8782. r_KLMA_10717_SP_degradation
   27 ATP + 27 H2O + KLMA 10717 sp → 27 H+ + 27 ADP + 27 phosphate + 2 L-glycine + L-serine + L-aspartate + 5 L-alanine + 2 L-cysteine + L-methionine + L-leucine + L-valine + 2 L-isoleucine + 2 L-proline + 2 L-phenylalanine + L-tyrosine  (cytoplasm)

8783. r_KLMA_10739_SP_degradation
   27 ATP + 27 H2O + KLMA 10739 sp → 27 H+ + 27 ADP + 27 phosphate + L-serine + L-glutamate + L-glutamine + L-alanine + L-arginine + L-methionine + 3 L-leucine + L-valine + 6 L-lysine + 2 L-proline + L-histidine + L-phenylalanine + L-tyrosine  (cytoplasm)

8784. r_KLMA_10741_subunit_degradation
   429 ATP + 429 H2O + KLMA 10741 subunit → 429 H+ + 429 ADP + 429 phosphate + 22 L-glycine + 21 L-serine + 17 L-glutamate + 13 L-glutamine + 20 L-aspartate + 7 L-alanine + 20 L-asparagine + 10 L-arginine + 15 L-threonine + 8 L-cysteine + 3 L-tryptophan + 6 L-methionine + 37 L-leucine + 23 L-valine + 24 L-isoleucine + 26 L-lysine + 13 L-proline + 15 L-histidine + 17 L-phenylalanine + 14 L-tyrosine  (cytoplasm)

8785. r_KLMA_10762_SP_degradation
   27 ATP + 27 H2O + KLMA 10762 sp → 27 H+ + 27 ADP + 27 phosphate + 3 L-glutamine + L-aspartate + L-arginine + L-threonine + 2 L-tryptophan + L-methionine + 3 L-leucine + 2 L-valine + 3 L-lysine + 2 L-proline + L-phenylalanine + L-tyrosine  (cytoplasm)

8786. r_KLMA_10772_subunit_degradation
   2506 ATP + 2506 H2O + KLMA 10772 subunit → 2506 H+ + 2506 ADP + 2506 phosphate + 78 L-glycine + 162 L-serine + 128 L-glutamate + 91 L-glutamine + 117 L-aspartate + 110 L-alanine + 121 L-asparagine + 74 L-arginine + 108 L-threonine + 19 L-cysteine + 18 L-tryptophan + 42 L-methionine + 251 L-leucine + 126 L-valine + 113 L-isoleucine + 140 L-lysine + 80 L-proline + 43 L-histidine + 62 L-phenylalanine + 46 L-tyrosine  (cytoplasm)

8787. r_KLMA_10782_SP_degradation
   27 ATP + 27 H2O + KLMA 10782 sp → 27 H+ + 27 ADP + 27 phosphate + 3 L-glycine + L-serine + 2 L-aspartate + L-alanine + 2 L-threonine + L-tryptophan + L-methionine + L-leucine + L-valine + 4 L-proline + 3 L-phenylalanine + L-tyrosine  (cytoplasm)

8788. r_KLMA_10788_SP_degradation
   27 ATP + 27 H2O + KLMA 10788 sp → 27 H+ + 27 ADP + 27 phosphate + L-glycine + L-serine + 2 L-glutamine + L-aspartate + L-arginine + L-cysteine + L-tryptophan + L-methionine + L-leucine + 3 L-valine + 2 L-isoleucine + 2 L-lysine + L-histidine + L-phenylalanine + 2 L-tyrosine  (cytoplasm)

8789. r_KLMA_10794_subunit_degradation
   1079 ATP + 1079 H2O + KLMA 10794 subunit → 1079 H+ + 1079 ADP + 1079 phosphate + 26 L-glycine + 87 L-serine + 58 L-glutamate + 36 L-glutamine + 62 L-aspartate + 35 L-alanine + 50 L-asparagine + 37 L-arginine + 36 L-threonine + 8 L-cysteine + 3 L-tryptophan + 19 L-methionine + 100 L-leucine + 49 L-valine + 49 L-isoleucine + 68 L-lysine + 30 L-proline + 21 L-histidine + 34 L-phenylalanine + 23 L-tyrosine  (cytoplasm)

8790. r_KLMA_10797_subunit_degradation
   616 ATP + 616 H2O + KLMA 10797 subunit → 616 H+ + 616 ADP + 616 phosphate + 32 L-glycine + 40 L-serine + 23 L-glutamate + 28 L-glutamine + 28 L-aspartate + 21 L-alanine + 23 L-asparagine + 24 L-arginine + 25 L-threonine + 5 L-cysteine + 3 L-tryptophan + 10 L-methionine + 47 L-leucine + 35 L-valine + 33 L-isoleucine + 35 L-lysine + 13 L-proline + 7 L-histidine + 28 L-phenylalanine + 15 L-tyrosine  (cytoplasm)

8791. r_KLMA_10804_subunit_degradation
   406 ATP + 406 H2O + KLMA 10804 subunit → 406 H+ + 406 ADP + 406 phosphate + 23 L-glycine + 26 L-serine + 12 L-glutamate + 18 L-glutamine + 17 L-aspartate + 25 L-alanine + 9 L-asparagine + 12 L-arginine + 14 L-threonine + 6 L-cysteine + L-tryptophan + 9 L-methionine + 25 L-leucine + 33 L-valine + 19 L-isoleucine + 19 L-lysine + 13 L-proline + 9 L-histidine + 11 L-phenylalanine + 13 L-tyrosine  (cytoplasm)

8792. r_KLMA_10807_subunit_degradation
   949 ATP + 949 H2O + KLMA 10807 subunit → 949 H+ + 949 ADP + 949 phosphate + 34 L-glycine + 55 L-serine + 47 L-glutamate + 30 L-glutamine + 38 L-aspartate + 37 L-alanine + 43 L-asparagine + 34 L-arginine + 44 L-threonine + 10 L-cysteine + 6 L-tryptophan + 13 L-methionine + 67 L-leucine + 39 L-valine + 50 L-isoleucine + 60 L-lysine + 37 L-proline + 16 L-histidine + 49 L-phenylalanine + 22 L-tyrosine  (cytoplasm)

8793. r_KLMA_10811_SP_degradation
   27 ATP + 27 H2O + KLMA 10811 sp → 27 H+ + 27 ADP + 27 phosphate + 2 L-glycine + L-serine + 4 L-glutamate + L-glutamine + 3 L-asparagine + 2 L-threonine + L-methionine + 2 L-isoleucine + L-lysine + L-histidine + 2 L-phenylalanine + L-tyrosine  (cytoplasm)

8794. r_KLMA_10831_SP_degradation
   27 ATP + 27 H2O + KLMA 10831 sp → 27 H+ + 27 ADP + 27 phosphate + 4 L-serine + 2 L-glutamate + L-aspartate + 2 L-alanine + 2 L-asparagine + L-arginine + L-threonine + L-methionine + L-leucine + 3 L-isoleucine + L-lysine + 2 L-histidine  (cytoplasm)

8795. r_KLMA_10834_SP_degradation
   35 ATP + 35 H2O + KLMA 10834 sp → 35 H+ + 35 ADP + 35 phosphate + 2 L-glycine + 2 L-serine + L-glutamate + L-glutamine + 2 L-alanine + L-threonine + L-cysteine + 2 L-methionine + 6 L-leucine + 3 L-valine + L-isoleucine + 3 L-lysine + L-phenylalanine + L-tyrosine  (cytoplasm)

8796. r_KLMA_20005_subunit_degradation
   543 ATP + 543 H2O + KLMA 20005 subunit → 543 H+ + 543 ADP + 543 phosphate + 30 L-glycine + 20 L-serine + 29 L-glutamate + 13 L-glutamine + 18 L-aspartate + 40 L-alanine + 25 L-asparagine + 14 L-arginine + 27 L-threonine + 5 L-cysteine + 10 L-methionine + 38 L-leucine + 25 L-valine + 33 L-isoleucine + 30 L-lysine + 20 L-proline + 13 L-histidine + 13 L-phenylalanine + 16 L-tyrosine  (cytoplasm)

8797. r_KLMA_20008_SP_degradation
   26 ATP + 26 H2O + KLMA 20008 sp → 26 H+ + 26 ADP + 26 phosphate + 2 L-serine + L-aspartate + 3 L-alanine + L-arginine + L-threonine + L-cysteine + L-tryptophan + L-methionine + 4 L-leucine + L-lysine + L-histidine + 3 L-phenylalanine  (cytoplasm)

8798. r_KLMA_20043_subunit_degradation
   471 ATP + 471 H2O + KLMA 20043 subunit → 471 H+ + 471 ADP + 471 phosphate + 24 L-glycine + 24 L-serine + 21 L-glutamate + 23 L-glutamine + 20 L-aspartate + 22 L-alanine + 12 L-asparagine + 17 L-arginine + 23 L-threonine + 4 L-cysteine + 2 L-tryptophan + 11 L-methionine + 45 L-leucine + 19 L-valine + 23 L-isoleucine + 24 L-lysine + 20 L-proline + 7 L-histidine + 15 L-phenylalanine + 8 L-tyrosine  (cytoplasm)

8799. r_KLMA_20057_subunit_degradation
   399 ATP + 399 H2O + KLMA 20057 subunit → 399 H+ + 399 ADP + 399 phosphate + 13 L-glycine + 21 L-serine + 11 L-glutamate + 7 L-glutamine + 25 L-aspartate + 18 L-alanine + 16 L-asparagine + 6 L-arginine + 27 L-threonine + 4 L-cysteine + 4 L-tryptophan + 6 L-methionine + 29 L-leucine + 21 L-valine + 15 L-isoleucine + 34 L-lysine + 13 L-proline + 7 L-histidine + 14 L-phenylalanine + 17 L-tyrosine  (cytoplasm)

8800. r_KLMA_20062_subunit_degradation
   379 ATP + 379 H2O + KLMA 20062 subunit → 379 H+ + 379 ADP + 379 phosphate + 18 L-glycine + 12 L-serine + 18 L-glutamate + 13 L-glutamine + 24 L-aspartate + 13 L-alanine + 13 L-asparagine + 13 L-arginine + 18 L-threonine + 5 L-cysteine + 7 L-tryptophan + 7 L-methionine + 22 L-leucine + 19 L-valine + 22 L-isoleucine + 20 L-lysine + 19 L-proline + 8 L-histidine + 12 L-phenylalanine + 10 L-tyrosine  (cytoplasm)

8801. r_KLMA_20085_SP_degradation
   27 ATP + 27 H2O + KLMA 20085 sp → 27 H+ + 27 ADP + 27 phosphate + 2 L-glycine + 4 L-serine + 3 L-alanine + L-asparagine + L-arginine + L-threonine + L-tryptophan + L-methionine + L-valine + L-isoleucine + 2 L-lysine + L-histidine + 2 L-tyrosine  (cytoplasm)

8802. r_KLMA_20093_SP_degradation
   20 ATP + 20 H2O + KLMA 20093 sp → 20 H+ + 20 ADP + 20 phosphate + L-serine + L-glutamine + 3 L-alanine + L-asparagine + 2 L-threonine + L-methionine + 2 L-leucine + 2 L-valine + L-isoleucine + L-lysine + L-phenylalanine  (cytoplasm)

8803. r_KLMA_20105_subunit_degradation
   622 ATP + 622 H2O + KLMA 20105 subunit → 622 H+ + 622 ADP + 622 phosphate + 40 L-glycine + 33 L-serine + 36 L-glutamate + 17 L-glutamine + 20 L-aspartate + 37 L-alanine + 17 L-asparagine + 21 L-arginine + 21 L-threonine + L-cysteine + 6 L-tryptophan + 5 L-methionine + 62 L-leucine + 32 L-valine + 20 L-isoleucine + 40 L-lysine + 22 L-proline + 13 L-histidine + 18 L-phenylalanine + 19 L-tyrosine  (cytoplasm)

8804. r_KLMA_20114_SP_degradation
   28 ATP + 28 H2O + KLMA 20114 sp → 28 H+ + 28 ADP + 28 phosphate + 3 L-serine + L-glutamine + L-alanine + L-arginine + L-threonine + L-cysteine + L-methionine + 4 L-leucine + 5 L-valine + L-isoleucine + L-lysine + L-histidine + L-tyrosine  (cytoplasm)

8805. r_KLMA_20151_SP_degradation
   27 ATP + 27 H2O + KLMA 20151 sp → 27 H+ + 27 ADP + 27 phosphate + 5 L-serine + 2 L-glutamate + 2 L-aspartate + 2 L-asparagine + L-arginine + 2 L-threonine + L-cysteine + L-methionine + 3 L-leucine + 2 L-histidine  (cytoplasm)

8806. r_KLMA_20158_subunit_degradation
   492 ATP + 492 H2O + KLMA 20158 subunit → 492 H+ + 492 ADP + 492 phosphate + 43 L-glycine + 28 L-serine + 22 L-glutamate + 12 L-glutamine + 16 L-aspartate + 34 L-alanine + 11 L-asparagine + 11 L-arginine + 18 L-threonine + 6 L-cysteine + 4 L-tryptophan + 7 L-methionine + 32 L-leucine + 37 L-valine + 22 L-isoleucine + 27 L-lysine + 17 L-proline + 7 L-histidine + 12 L-phenylalanine + 14 L-tyrosine  (cytoplasm)

8807. r_KLMA_20172_subunit_degradation
   536 ATP + 536 H2O + KLMA 20172 subunit → 536 H+ + 536 ADP + 536 phosphate + 39 L-glycine + 25 L-serine + 27 L-glutamate + 15 L-glutamine + 21 L-aspartate + 44 L-alanine + 14 L-asparagine + 21 L-arginine + 21 L-threonine + 7 L-cysteine + 3 L-tryptophan + 18 L-methionine + 33 L-leucine + 25 L-valine + 17 L-isoleucine + 25 L-lysine + 13 L-proline + 8 L-histidine + 17 L-phenylalanine + 21 L-tyrosine  (cytoplasm)

8808. r_KLMA_20221_SP_degradation
   27 ATP + 27 H2O + KLMA 20221 sp → 27 H+ + 27 ADP + 27 phosphate + 2 L-glycine + L-serine + L-glutamate + L-glutamine + 2 L-aspartate + 3 L-asparagine + L-arginine + 2 L-methionine + 4 L-leucine + L-isoleucine + L-lysine + L-histidine + L-phenylalanine  (cytoplasm)

8809. r_KLMA_20243_subunit_degradation
   195 ATP + 195 H2O + KLMA 20243 subunit → 195 H+ + 195 ADP + 195 phosphate + 13 L-glycine + 20 L-serine + 7 L-glutamate + 6 L-glutamine + 6 L-aspartate + 10 L-alanine + 2 L-asparagine + 8 L-arginine + 6 L-threonine + 2 L-cysteine + L-tryptophan + 7 L-methionine + 13 L-leucine + 12 L-valine + 5 L-isoleucine + 10 L-lysine + 8 L-proline + 4 L-histidine + 8 L-phenylalanine + 3 L-tyrosine  (cytoplasm)

8810. r_KLMA_20244_subunit_degradation
   486 ATP + 486 H2O + KLMA 20244 subunit → 486 H+ + 486 ADP + 486 phosphate + 39 L-glycine + 25 L-serine + 8 L-glutamate + 12 L-glutamine + 13 L-aspartate + 34 L-alanine + 10 L-asparagine + 15 L-arginine + 19 L-threonine + 11 L-cysteine + 12 L-tryptophan + 15 L-methionine + 48 L-leucine + 21 L-valine + 20 L-isoleucine + 20 L-lysine + 17 L-proline + 2 L-histidine + 19 L-phenylalanine + 15 L-tyrosine  (cytoplasm)

8811. r_KLMA_20263_subunit_degradation
   955 ATP + 955 H2O + KLMA 20263 subunit → 955 H+ + 955 ADP + 955 phosphate + 52 L-glycine + 45 L-serine + 36 L-glutamate + 34 L-glutamine + 48 L-aspartate + 40 L-alanine + 31 L-asparagine + 30 L-arginine + 57 L-threonine + 7 L-cysteine + 8 L-tryptophan + 18 L-methionine + 80 L-leucine + 37 L-valine + 48 L-isoleucine + 54 L-lysine + 26 L-proline + 19 L-histidine + 37 L-phenylalanine + 29 L-tyrosine  (cytoplasm)

8812. r_KLMA_20272_SP_degradation
   27 ATP + 27 H2O + KLMA 20272 sp → 27 H+ + 27 ADP + 27 phosphate + 3 L-serine + 2 L-alanine + L-asparagine + L-cysteine + L-tryptophan + L-methionine + 4 L-leucine + 2 L-valine + 2 L-isoleucine + L-lysine + 3 L-phenylalanine  (cytoplasm)

8813. r_KLMA_20278_subunit_degradation
   457 ATP + 457 H2O + KLMA 20278 subunit → 457 H+ + 457 ADP + 457 phosphate + 22 L-glycine + 25 L-serine + 28 L-glutamate + 13 L-glutamine + 19 L-aspartate + 38 L-alanine + 11 L-asparagine + 17 L-arginine + 21 L-threonine + L-cysteine + L-tryptophan + 12 L-methionine + 25 L-leucine + 31 L-valine + 22 L-isoleucine + 18 L-lysine + 16 L-proline + 2 L-histidine + 18 L-phenylalanine + 13 L-tyrosine  (cytoplasm)

8814. r_KLMA_20284_SP_degradation
   27 ATP + 27 H2O + KLMA 20284 sp → 27 H+ + 27 ADP + 27 phosphate + L-glycine + 3 L-serine + L-glutamine + L-alanine + L-asparagine + 2 L-threonine + L-tryptophan + L-methionine + L-leucine + 4 L-valine + L-histidine + L-phenylalanine + 3 L-tyrosine  (cytoplasm)

8815. r_KLMA_20319_SP_degradation
   27 ATP + 27 H2O + KLMA 20319 sp → 27 H+ + 27 ADP + 27 phosphate + L-glycine + 4 L-serine + L-glutamate + L-glutamine + 3 L-aspartate + L-arginine + L-methionine + L-valine + 2 L-isoleucine + 4 L-lysine + L-histidine + L-phenylalanine  (cytoplasm)

8816. r_KLMA_20351_subunit_degradation
   695 ATP + 695 H2O + KLMA 20351 subunit → 695 H+ + 695 ADP + 695 phosphate + 25 L-glycine + 34 L-serine + 34 L-glutamate + 15 L-glutamine + 32 L-aspartate + 29 L-alanine + 25 L-asparagine + 27 L-arginine + 24 L-threonine + 5 L-cysteine + 4 L-tryptophan + 11 L-methionine + 61 L-leucine + 27 L-valine + 30 L-isoleucine + 46 L-lysine + 34 L-proline + 20 L-histidine + 22 L-phenylalanine + 31 L-tyrosine  (cytoplasm)

8817. r_KLMA_20366_SP_degradation
   27 ATP + 27 H2O + KLMA 20366 sp → 27 H+ + 27 ADP + 27 phosphate + L-glycine + 2 L-serine + 4 L-glutamate + L-glutamine + L-aspartate + L-arginine + L-threonine + 2 L-methionine + 3 L-leucine + 2 L-valine + L-isoleucine + L-histidine + L-phenylalanine  (cytoplasm)

8818. r_KLMA_20402_SP_degradation
   27 ATP + 27 H2O + KLMA 20402 sp → 27 H+ + 27 ADP + 27 phosphate + 3 L-serine + 2 L-glutamate + L-glutamine + 4 L-aspartate + L-alanine + L-asparagine + L-arginine + L-methionine + 3 L-leucine + 2 L-valine + L-histidine + L-tyrosine  (cytoplasm)

8819. r_KLMA_20405_SP_degradation
   27 ATP + 27 H2O + KLMA 20405 sp → 27 H+ + 27 ADP + 27 phosphate + 2 L-serine + L-aspartate + L-alanine + L-methionine + 5 L-leucine + 2 L-valine + 4 L-isoleucine + L-lysine + L-proline + L-phenylalanine + 2 L-tyrosine  (cytoplasm)

8820. r_KLMA_20408_subunit_degradation
   1420 ATP + 1420 H2O + KLMA 20408 subunit → 1420 H+ + 1420 ADP + 1420 phosphate + 46 L-glycine + 59 L-serine + 122 L-glutamate + 42 L-glutamine + 73 L-aspartate + 60 L-alanine + 68 L-asparagine + 62 L-arginine + 50 L-threonine + 9 L-cysteine + 13 L-tryptophan + 17 L-methionine + 110 L-leucine + 51 L-valine + 59 L-isoleucine + 115 L-lysine + 40 L-proline + 19 L-histidine + 46 L-phenylalanine + 33 L-tyrosine  (cytoplasm)

8821. r_KLMA_20423_SP_degradation
   27 ATP + 27 H2O + KLMA 20423 sp → 27 H+ + 27 ADP + 27 phosphate + 3 L-serine + L-glutamate + L-asparagine + 2 L-arginine + 4 L-threonine + L-tryptophan + L-methionine + 4 L-leucine + L-isoleucine + 2 L-histidine + L-tyrosine  (cytoplasm)

8822. r_KLMA_20424_SP_degradation
   27 ATP + 27 H2O + KLMA 20424 sp → 27 H+ + 27 ADP + 27 phosphate + L-glycine + L-serine + 2 L-glutamate + L-aspartate + 2 L-alanine + L-arginine + L-methionine + 3 L-leucine + 2 L-valine + L-isoleucine + L-lysine + 2 L-proline + 2 L-phenylalanine + L-tyrosine  (cytoplasm)

8823. r_KLMA_20466_subunit_degradation
   825 ATP + 825 H2O + KLMA 20466 subunit → 825 H+ + 825 ADP + 825 phosphate + 59 L-glycine + 32 L-serine + 42 L-glutamate + 23 L-glutamine + 38 L-aspartate + 64 L-alanine + 21 L-asparagine + 38 L-arginine + 46 L-threonine + 12 L-cysteine + 7 L-tryptophan + 16 L-methionine + 48 L-leucine + 38 L-valine + 30 L-isoleucine + 30 L-lysine + 25 L-proline + 25 L-histidine + 22 L-phenylalanine + 20 L-tyrosine  (cytoplasm)

8824. r_KLMA_20468_SP_degradation
   27 ATP + 27 H2O + KLMA 20468 sp → 27 H+ + 27 ADP + 27 phosphate + 2 L-glycine + L-serine + 4 L-alanine + L-asparagine + L-arginine + L-threonine + L-methionine + L-leucine + L-valine + 2 L-isoleucine + 2 L-lysine + L-proline + 3 L-phenylalanine  (cytoplasm)

8825. r_KLMA_20471_SP_degradation
   29 ATP + 29 H2O + KLMA 20471 sp → 29 H+ + 29 ADP + 29 phosphate + 2 L-serine + 4 L-alanine + L-asparagine + L-arginine + L-threonine + L-tryptophan + 4 L-methionine + 5 L-leucine + L-valine + L-isoleucine + L-lysine + L-tyrosine  (cytoplasm)

8826. r_KLMA_20484_subunit_degradation
   639 ATP + 639 H2O + KLMA 20484 subunit → 639 H+ + 639 ADP + 639 phosphate + 37 L-glycine + 32 L-serine + 37 L-glutamate + 9 L-glutamine + 25 L-aspartate + 45 L-alanine + 17 L-asparagine + 32 L-arginine + 29 L-threonine + 5 L-cysteine + 3 L-tryptophan + 16 L-methionine + 46 L-leucine + 28 L-valine + 35 L-isoleucine + 30 L-lysine + 20 L-proline + 16 L-histidine + 10 L-phenylalanine + 21 L-tyrosine  (cytoplasm)

8827. r_KLMA_20485_SP_degradation
   27 ATP + 27 H2O + KLMA 20485 sp → 27 H+ + 27 ADP + 27 phosphate + 2 L-glycine + 4 L-serine + 2 L-aspartate + 4 L-alanine + 2 L-threonine + 2 L-methionine + L-leucine + L-valine + L-isoleucine + L-histidine + L-phenylalanine  (cytoplasm)

8828. r_KLMA_20490_SP_degradation
   27 ATP + 27 H2O + KLMA 20490 sp → 27 H+ + 27 ADP + 27 phosphate + L-glycine + 4 L-serine + 2 L-glutamate + 2 L-aspartate + L-alanine + 4 L-asparagine + L-threonine + L-methionine + L-leucine + L-valine + 2 L-isoleucine + L-proline  (cytoplasm)

8829. r_KLMA_20551_SP_degradation
   27 ATP + 27 H2O + KLMA 20551 sp → 27 H+ + 27 ADP + 27 phosphate + 2 L-glycine + 3 L-serine + 2 L-glutamate + 2 L-glutamine + L-threonine + L-methionine + 5 L-leucine + 2 L-valine + L-lysine + 2 L-phenylalanine  (cytoplasm)

8830. r_KLMA_20559_subunit_degradation
   577 ATP + 577 H2O + KLMA 20559 subunit → 577 H+ + 577 ADP + 577 phosphate + 25 L-glycine + 29 L-serine + 29 L-glutamate + 23 L-glutamine + 29 L-aspartate + 28 L-alanine + 24 L-asparagine + 25 L-arginine + 25 L-threonine + 7 L-cysteine + 4 L-tryptophan + 11 L-methionine + 41 L-leucine + 26 L-valine + 32 L-isoleucine + 34 L-lysine + 18 L-proline + 7 L-histidine + 10 L-phenylalanine + 18 L-tyrosine  (cytoplasm)

8831. r_KLMA_20568_subunit_degradation
   413 ATP + 413 H2O + KLMA 20568 subunit → 413 H+ + 413 ADP + 413 phosphate + 35 L-glycine + 17 L-serine + 19 L-glutamate + 15 L-glutamine + 10 L-aspartate + 35 L-alanine + 7 L-asparagine + 11 L-arginine + 27 L-threonine + L-cysteine + 7 L-methionine + 23 L-leucine + 20 L-valine + 29 L-isoleucine + 20 L-lysine + 19 L-proline + 5 L-histidine + 13 L-phenylalanine + 6 L-tyrosine  (cytoplasm)

8832. r_KLMA_20575_subunit_degradation
   478 ATP + 478 H2O + KLMA 20575 subunit → 478 H+ + 478 ADP + 478 phosphate + 28 L-glycine + 31 L-serine + 21 L-glutamate + 11 L-glutamine + 15 L-aspartate + 31 L-alanine + 18 L-asparagine + 14 L-arginine + 27 L-threonine + 3 L-cysteine + L-tryptophan + 5 L-methionine + 35 L-leucine + 34 L-valine + 23 L-isoleucine + 24 L-lysine + 19 L-proline + 7 L-histidine + 13 L-phenylalanine + 9 L-tyrosine  (cytoplasm)

8833. r_KLMA_20600_SP_degradation
   31 ATP + 31 H2O + KLMA 20600 sp → 31 H+ + 31 ADP + 31 phosphate + L-glycine + 2 L-serine + 4 L-alanine + L-asparagine + L-arginine + 3 L-cysteine + L-tryptophan + L-methionine + 4 L-leucine + 3 L-isoleucine + L-proline + 2 L-phenylalanine  (cytoplasm)

8834. r_KLMA_20608_subunit_degradation
   366 ATP + 366 H2O + KLMA 20608 subunit → 366 H+ + 366 ADP + 366 phosphate + 13 L-glycine + 15 L-serine + 20 L-glutamate + 13 L-glutamine + 11 L-aspartate + 23 L-alanine + 14 L-asparagine + 14 L-arginine + 15 L-threonine + 2 L-cysteine + 4 L-tryptophan + 9 L-methionine + 32 L-leucine + 17 L-valine + 16 L-isoleucine + 18 L-lysine + 16 L-proline + 14 L-histidine + 8 L-phenylalanine + 9 L-tyrosine  (cytoplasm)

8835. r_KLMA_20612_SP_degradation
   27 ATP + 27 H2O + KLMA 20612 sp → 27 H+ + 27 ADP + 27 phosphate + L-glutamine + L-arginine + L-threonine + 2 L-tryptophan + L-methionine + 3 L-leucine + L-valine + 7 L-isoleucine + 3 L-lysine + L-phenylalanine  (cytoplasm)

8836. r_KLMA_20626_SP_degradation
   27 ATP + 27 H2O + KLMA 20626 sp → 27 H+ + 27 ADP + 27 phosphate + 3 L-glycine + L-serine + 3 L-alanine + L-arginine + L-threonine + L-methionine + L-leucine + 7 L-valine + 2 L-isoleucine + L-proline  (cytoplasm)

8837. r_KLMA_20644_SP_degradation
   27 ATP + 27 H2O + KLMA 20644 sp → 27 H+ + 27 ADP + 27 phosphate + 2 L-glycine + 2 L-serine + L-glutamate + L-glutamine + L-aspartate + L-asparagine + 3 L-arginine + L-threonine + L-methionine + 3 L-leucine + L-valine + 2 L-lysine + L-phenylalanine + L-tyrosine  (cytoplasm)

8838. r_KLMA_20657_SP_degradation
   27 ATP + 27 H2O + KLMA 20657 sp → 27 H+ + 27 ADP + 27 phosphate + 2 L-serine + 3 L-glutamate + L-glutamine + 2 L-aspartate + L-alanine + 2 L-threonine + L-cysteine + L-methionine + L-leucine + L-valine + L-isoleucine + 4 L-lysine + L-proline  (cytoplasm)

8839. r_KLMA_20673_subunit_degradation
   651 ATP + 651 H2O + KLMA 20673 subunit → 651 H+ + 651 ADP + 651 phosphate + 38 L-glycine + 44 L-serine + 32 L-glutamate + 21 L-glutamine + 24 L-aspartate + 47 L-alanine + 25 L-asparagine + 9 L-arginine + 23 L-threonine + 6 L-cysteine + 6 L-tryptophan + 7 L-methionine + 37 L-leucine + 35 L-valine + 36 L-isoleucine + 33 L-lysine + 25 L-proline + 7 L-histidine + 28 L-phenylalanine + 19 L-tyrosine  (cytoplasm)

8840. r_KLMA_20681_subunit_degradation
   816 ATP + 816 H2O + KLMA 20681 subunit → 816 H+ + 816 ADP + 816 phosphate + 49 L-glycine + 62 L-serine + 20 L-glutamate + 17 L-glutamine + 28 L-aspartate + 40 L-alanine + 26 L-asparagine + 25 L-arginine + 40 L-threonine + 13 L-cysteine + 3 L-tryptophan + 7 L-methionine + 76 L-leucine + 39 L-valine + 55 L-isoleucine + 19 L-lysine + 43 L-proline + 10 L-histidine + 43 L-phenylalanine + 14 L-tyrosine  (cytoplasm)

8841. r_KLMA_20687_SP_degradation
   27 ATP + 27 H2O + KLMA 20687 sp → 27 H+ + 27 ADP + 27 phosphate + L-glycine + L-serine + 2 L-alanine + L-asparagine + L-arginine + L-tryptophan + L-methionine + 5 L-leucine + L-valine + L-isoleucine + L-lysine + L-histidine + 4 L-phenylalanine  (cytoplasm)

8842. r_KLMA_20691_SP_degradation
   27 ATP + 27 H2O + KLMA 20691 sp → 27 H+ + 27 ADP + 27 phosphate + 2 L-glycine + 4 L-serine + 3 L-alanine + L-arginine + L-tryptophan + 2 L-methionine + L-leucine + 3 L-valine + L-lysine + 2 L-phenylalanine + L-tyrosine  (cytoplasm)

8843. r_KLMA_20731_SP_degradation
   27 ATP + 27 H2O + KLMA 20731 sp → 27 H+ + 27 ADP + 27 phosphate + 3 L-glycine + L-serine + L-glutamate + 4 L-glutamine + 2 L-aspartate + L-methionine + L-leucine + L-isoleucine + L-lysine + 3 L-proline + 2 L-phenylalanine + L-tyrosine  (cytoplasm)

8844. r_KLMA_20766_SP_degradation
   27 ATP + 27 H2O + KLMA 20766 sp → 27 H+ + 27 ADP + 27 phosphate + 4 L-glycine + 2 L-serine + L-aspartate + 2 L-asparagine + 6 L-threonine + L-methionine + L-leucine + L-valine + L-isoleucine + L-proline + L-phenylalanine  (cytoplasm)

8845. r_KLMA_20774_subunit_degradation
   474 ATP + 474 H2O + KLMA 20774 subunit → 474 H+ + 474 ADP + 474 phosphate + 32 L-glycine + 26 L-serine + 24 L-glutamate + 13 L-glutamine + 22 L-aspartate + 19 L-alanine + 10 L-asparagine + 24 L-arginine + 18 L-threonine + 4 L-cysteine + 5 L-tryptophan + 5 L-methionine + 37 L-leucine + 22 L-valine + 20 L-isoleucine + 23 L-lysine + 19 L-proline + 8 L-histidine + 15 L-phenylalanine + 20 L-tyrosine  (cytoplasm)

8846. r_KLMA_20779_SP_degradation
   27 ATP + 27 H2O + KLMA 20779 sp → 27 H+ + 27 ADP + 27 phosphate + 3 L-glycine + L-alanine + L-threonine + 3 L-cysteine + 2 L-methionine + L-leucine + 3 L-valine + L-isoleucine + L-lysine + 4 L-proline + L-tyrosine  (cytoplasm)

8847. r_KLMA_20795_SP_degradation
   27 ATP + 27 H2O + KLMA 20795 sp → 27 H+ + 27 ADP + 27 phosphate + 2 L-glycine + 2 L-serine + L-glutamate + 2 L-glutamine + 3 L-alanine + 2 L-methionine + L-leucine + 2 L-valine + 2 L-lysine + L-proline + 2 L-phenylalanine + L-tyrosine  (cytoplasm)

8848. r_KLMA_20798_SP_degradation
   27 ATP + 27 H2O + KLMA 20798 sp → 27 H+ + 27 ADP + 27 phosphate + L-glutamine + L-aspartate + L-alanine + 2 L-asparagine + 3 L-arginine + 3 L-threonine + L-methionine + L-leucine + L-valine + L-isoleucine + 3 L-lysine + 2 L-phenylalanine + L-tyrosine  (cytoplasm)

8849. r_KLMA_20808_subunit_degradation
   1055 ATP + 1055 H2O + KLMA 20808 subunit → 1055 H+ + 1055 ADP + 1055 phosphate + 35 L-glycine + 72 L-serine + 61 L-glutamate + 38 L-glutamine + 65 L-aspartate + 49 L-alanine + 47 L-asparagine + 35 L-arginine + 40 L-threonine + 6 L-cysteine + 4 L-tryptophan + 15 L-methionine + 100 L-leucine + 50 L-valine + 45 L-isoleucine + 73 L-lysine + 22 L-proline + 7 L-histidine + 31 L-phenylalanine + 18 L-tyrosine  (cytoplasm)

8850. r_KLMA_20817_subunit_degradation
   731 ATP + 731 H2O + KLMA 20817 subunit → 731 H+ + 731 ADP + 731 phosphate + 23 L-glycine + 58 L-serine + 29 L-glutamate + 16 L-glutamine + 37 L-aspartate + 9 L-alanine + 35 L-asparagine + 27 L-arginine + 29 L-threonine + 3 L-cysteine + 4 L-tryptophan + 6 L-methionine + 75 L-leucine + 35 L-valine + 49 L-isoleucine + 45 L-lysine + 27 L-proline + 16 L-histidine + 17 L-phenylalanine + 24 L-tyrosine  (cytoplasm)

8851. r_KLMA_20826_SP_degradation
   27 ATP + 27 H2O + KLMA 20826 sp → 27 H+ + 27 ADP + 27 phosphate + 2 L-glycine + 4 L-serine + L-alanine + 2 L-arginine + 2 L-threonine + L-methionine + L-leucine + L-isoleucine + 2 L-lysine + L-proline + L-histidine + 2 L-phenylalanine + L-tyrosine  (cytoplasm)

8852. r_KLMA_20829_SP_degradation
   20 ATP + 20 H2O + KLMA 20829 sp → 20 H+ + 20 ADP + 20 phosphate + L-glycine + L-glutamine + 2 L-alanine + 2 L-threonine + L-methionine + 4 L-leucine + 2 L-valine + L-isoleucine + L-lysine + L-tyrosine  (cytoplasm)